# Cardiolipin Biosynthesis CL(i-12:0/14:0/i-14:0/19:0) (SMP0310189)

Organism: Mus musculus
Category: Metabolite Pathway / Metabolic

## Description
Cardiolipin (CL) is an important component of the inner mitochondrial membrane where it constitutes about 20% of the total lipid composition. It is essential for the optimal function of numerous enzymes that are involved in mitochondrial energy metabolism (Wikipedia). Cardiolipin biosynthesis occurs mainly in the mitochondria, but there also exists an alternative synthesis route for CDP-diacylglycerol that takes place in the endoplasmic reticulum. This second route may supplement this pathway. All membrane-localized enzymes are coloured dark green in the image. First, dihydroxyacetone phosphate (or glycerone phosphate) from glycolysis is used by the cytosolic enzyme glycerol-3-phosphate dehydrogenase [NAD(+)] to synthesize sn-glycerol 3-phosphate. Second, the mitochondrial outer membrane enzyme glycerol-3-phosphate acyltransferase esterifies an acyl-group to the sn-1 position of sn-glycerol 3-phosphate to form 1-acyl-sn-glycerol 3-phosphate (lysophosphatidic acid or LPA). Third, the enzyme 1-acyl-sn-glycerol-3-phosphate acyltransferase converts LPA into phosphatidic acid (PA or 1,2-diacyl-sn-glycerol 3-phosphate) by esterifying an acyl-group to the sn-2 position of the glycerol backbone. PA is then transferred to the inner mitochondrial membrane to continue cardiolipin synthesis. Fourth, magnesium-dependent phosphatidate cytidylyltransferase catalyzes the conversion of PA into CDP-diacylglycerol. Fifth, CDP-diacylglycerol--glycerol-3-phosphate 3-phosphatidyltransferase synthesizes phosphatidylglycerophosphate (PGP). Sixth, phosphatidylglycerophosphatase and protein-tyrosine phosphatase dephosphorylates PGP to form phosphatidylglycerol (PG). Last, cardiolipin synthase catalyzes the synthesis of cardiolipin by transferring a phosphatidyl group from a second CDP-diacylglycerol to PG. It requires a divalent metal cation cofactor.

## References
PMID 3027100, PMID 3755721, PMID 3015943, PMID 1721057, PMID 16682971, PMID 16141072